Pathway: Metabolic pathways - Nocardia farcinica IFM 10152 (part 2 of 9)
KEGG pathway nfa01100
Organism: Nocardia farcinica IFM 10152 (Prokaryotes > Bacteria > Actinomycetota > Nocardia)
Projected from a reference pathway through KEGG orthologs, so not all of it need apply to this organism.

Pentose phosphate pathway (Pentose phosphate cycle) (module M00004, complete in this genome):
1. beta-D-Glucose 6-phosphate <=> D-Glucono-1,5-lactone 6-phosphate. beta-D-Glucose 6-phosphate + NADP+ <=> D-Glucono-1,5-lactone 6-phosphate + NADPH + H+ (R02736, EC 1.1.1.363, 1.1.1.49). Catalysed by glucose-6-phosphate 1-dehydrogenase: zwf (NFA_35750). Alternatively: beta-D-Glucose 6-phosphate + NAD+ <=> D-Glucono-1,5-lactone 6-phosphate + NADH + H+ (R10907, EC 1.1.1.363). Catalysed by glucose-6-phosphate 1-dehydrogenase: zwf.
2. D-Glucono-1,5-lactone 6-phosphate <=> 6-Phospho-D-gluconate. D-Glucono-1,5-lactone 6-phosphate + H2O <=> 6-Phospho-D-gluconate (R02035, EC 3.1.1.31). Catalysed by 6-phosphogluconolactonase: NFA_35770.
3. 6-Phospho-D-gluconate <=> D-Ribulose 5-phosphate. 6-Phospho-D-gluconate + NADP+ <=> D-Ribulose 5-phosphate + CO2 + NADPH + H+ (R01528, EC 1.1.1.44). Catalysed by 6-phosphogluconate dehydrogenase: gnd (NFA_11750), gnd2 (NFA_54570). Alternatively: 6-Phospho-D-gluconate + NAD+ <=> D-Ribulose 5-phosphate + CO2 + NADH + H+ (R10221, EC 1.1.1.343). Catalysed by 6-phosphogluconate dehydrogenase: gnd, gnd2.
4. D-Ribulose 5-phosphate <=> D-Xylulose 5-phosphate (R01529, EC 5.1.3.1). Catalysed by ribulose-phosphate 3-epimerase: rpe (NFA_36030).
5. From the product of step 3: D-Ribulose 5-phosphate <=> D-Ribose 5-phosphate. D-Ribose 5-phosphate <=> D-Ribulose 5-phosphate (R01056, EC 5.3.1.6). Catalysed by ribose 5-phosphate isomerase B: NFA_13270.
6. D-Ribose 5-phosphate + D-Xylulose 5-phosphate <=> Sedoheptulose 7-phosphate + D-Glyceraldehyde 3-phosphate. Sedoheptulose 7-phosphate + D-Glyceraldehyde 3-phosphate <=> D-Ribose 5-phosphate + D-Xylulose 5-phosphate (R01641, EC 2.2.1.1). Catalysed by transketolase: NFA_32320, NFA_32330, NFA_35730.
7. Sedoheptulose 7-phosphate + D-Glyceraldehyde 3-phosphate <=> D-Erythrose 4-phosphate + D-Fructose 6-phosphate (R08575, EC 2.2.1.2). Catalysed by transaldolase: NFA_35740.
8. D-Erythrose 4-phosphate + D-Xylulose 5-phosphate <=> D-Fructose 6-phosphate + D-Glyceraldehyde 3-phosphate. D-Fructose 6-phosphate + D-Glyceraldehyde 3-phosphate <=> D-Erythrose 4-phosphate + D-Xylulose 5-phosphate (R01067, EC 2.2.1.1). Catalysed by transketolase: NFA_32320, NFA_32330, NFA_35730.
9. D-Fructose 6-phosphate <=> alpha-D-Glucose 6-phosphate. alpha-D-Glucose 6-phosphate <=> D-Fructose 6-phosphate (R13199, EC 5.3.1.9). Catalysed by glucose-6-phosphate isomerase: pgi (NFA_49980).
10. alpha-D-Glucose 6-phosphate <=> beta-D-Glucose 6-phosphate (R02739, EC 5.3.1.9). Catalysed by glucose-6-phosphate isomerase: pgi.

Valine/isoleucine biosynthesis, pyruvate => valine / 2-oxobutanoate => isoleucine (module M00019, complete in this genome):
1. Pyruvate <=> (S)-2-Acetolactate. (S)-2-Acetolactate + CO2 <=> 2 Pyruvate (R00226, EC 2.2.1.6). Catalysed by acetolactate synthase I/II/III large subunit: ilvB2 (NFA_30060), ilvB (NFA_42320), ilvB3 (NFA_50590), ilvB4 (NFA_55170); acetolactate synthase I/III small subunit: ilvN (NFA_42310).
2. (S)-2-Acetolactate <=> 3-Hydroxy-3-methyl-2-oxobutanoic acid (R05071, EC 1.1.1.86). Catalysed by ketol-acid reductoisomerase: ilvC (NFA_42300).
3. 3-Hydroxy-3-methyl-2-oxobutanoic acid => (R)-2,3-Dihydroxy-3-methylbutanoate. (R)-2,3-Dihydroxy-3-methylbutanoate + NADP+ <=> 3-Hydroxy-3-methyl-2-oxobutanoic acid + NADPH + H+ (R04440, EC 1.1.1.86). Catalysed by ketol-acid reductoisomerase: ilvC.
Alternative to steps 2-3: (S)-2-Acetolactate => (R)-2,3-Dihydroxy-3-methylbutanoate. (R)-2,3-Dihydroxy-3-methylbutanoate + NADP+ <=> (S)-2-Acetolactate + NADPH + H+ (R04439, EC 1.1.1.86). Catalysed by ketol-acid reductoisomerase: ilvC.
4. (R)-2,3-Dihydroxy-3-methylbutanoate <=> 3-Methyl-2-oxobutanoic acid. (R)-2,3-Dihydroxy-3-methylbutanoate <=> 3-Methyl-2-oxobutanoic acid + H2O (R04441, EC 4.2.1.9). Catalysed by dihydroxy-acid dehydratase: NFA_11740, ilvD2 (NFA_23830), ilvD (NFA_42340).
5. 3-Methyl-2-oxobutanoic acid <=> L-Valine. L-Valine + 2-Oxoglutarate <=> 3-Methyl-2-oxobutanoic acid + L-Glutamate (R01214, EC 2.6.1.42). Catalysed by branched-chain amino acid aminotransferase: NFA_16970, NFA_3220.
6. New starting compound: 2-Oxobutanoate <=> (S)-2-Aceto-2-hydroxybutanoate. Pyruvate + 2-Oxobutanoate <=> (S)-2-Aceto-2-hydroxybutanoate + CO2 (R08648, EC 2.2.1.6). Catalysed by acetolactate synthase I/II/III large subunit: ilvB2, ilvB, ilvB3, ilvB4; acetolactate synthase I/III small subunit: ilvN.
7. (S)-2-Aceto-2-hydroxybutanoate <=> (R)-3-Hydroxy-3-methyl-2-oxopentanoate (R05069, EC 1.1.1.86). Catalysed by ketol-acid reductoisomerase: ilvC.
8. (R)-3-Hydroxy-3-methyl-2-oxopentanoate => (R)-2,3-Dihydroxy-3-methylpentanoate. (R)-2,3-Dihydroxy-3-methylpentanoate + NADP+ <=> (R)-3-Hydroxy-3-methyl-2-oxopentanoate + NADPH + H+ (R05068, EC 1.1.1.86). Catalysed by ketol-acid reductoisomerase: ilvC.
9. (R)-2,3-Dihydroxy-3-methylpentanoate <=> (S)-3-Methyl-2-oxopentanoic acid. (R)-2,3-Dihydroxy-3-methylpentanoate <=> (S)-3-Methyl-2-oxopentanoic acid + H2O (R05070, EC 4.2.1.9). Catalysed by dihydroxy-acid dehydratase: NFA_11740, ilvD2, ilvD.
10. (S)-3-Methyl-2-oxopentanoic acid <=> L-Isoleucine. L-Isoleucine + 2-Oxoglutarate <=> (S)-3-Methyl-2-oxopentanoic acid + L-Glutamate (R02199, EC 2.6.1.42). Catalysed by branched-chain amino acid aminotransferase: NFA_16970, NFA_3220.

De novo purine biosynthesis, PRPP + glutamine => IMP (module M00048, complete in this genome):
1. 5-Phospho-alpha-D-ribose 1-diphosphate + L-Glutamine <=> 5-Phosphoribosylamine. 5-Phosphoribosylamine + Diphosphate + L-Glutamate <=> L-Glutamine + 5-Phospho-alpha-D-ribose 1-diphosphate + H2O (R01072, EC 2.4.2.14). Catalysed by amidophosphoribosyltransferase: purF (NFA_5790).
2. 5-Phosphoribosylamine <=> 5'-Phosphoribosylglycinamide. ATP + 5-Phosphoribosylamine + Glycine <=> ADP + Orthophosphate + 5'-Phosphoribosylglycinamide (R04144, EC 6.3.4.13). Catalysed by phosphoribosylamine---glycine ligase: purD (NFA_5550).
3. 5'-Phosphoribosylglycinamide <=> 5'-Phosphoribosyl-N-formylglycinamide. 10-Formyltetrahydrofolate + 5'-Phosphoribosylglycinamide <=> Tetrahydrofolate + 5'-Phosphoribosyl-N-formylglycinamide (R04325, EC 2.1.2.2). Catalysed by phosphoribosylglycinamide formyltransferase 1: purN (NFA_49870).
4. 5'-Phosphoribosyl-N-formylglycinamide <=> 2-(Formamido)-N1-(5'-phosphoribosyl)acetamidine. ATP + 5'-Phosphoribosyl-N-formylglycinamide + L-Glutamine + H2O <=> ADP + Orthophosphate + 2-(Formamido)-N1-(5'-phosphoribosyl)acetamidine + L-Glutamate (R04463, EC 6.3.5.3). Catalysed by phosphoribosylformylglycinamidine synthase subunit PurS: NFA_5670; phosphoribosylformylglycinamidine synthase subunit PurQ / glutaminase: purQ (NFA_5680); phosphoribosylformylglycinamidine synthase subunit PurL: purL (NFA_5730).
5. 2-(Formamido)-N1-(5'-phosphoribosyl)acetamidine <=> Aminoimidazole ribotide. ATP + 2-(Formamido)-N1-(5'-phosphoribosyl)acetamidine <=> ADP + Orthophosphate + Aminoimidazole ribotide (R04208, EC 6.3.3.1). Catalysed by phosphoribosylformylglycinamidine cyclo-ligase: purM (NFA_5800).
6. Aminoimidazole ribotide <=> 5-Carboxyamino-1-(5-phospho-D-ribosyl)imidazole. ATP + Aminoimidazole ribotide + HCO3- <=> ADP + Orthophosphate + 5-Carboxyamino-1-(5-phospho-D-ribosyl)imidazole (R07404, EC 6.3.4.18). Catalysed by 5-(carboxyamino)imidazole ribonucleotide synthase: purK (NFA_10000).
7. 5-Carboxyamino-1-(5-phospho-D-ribosyl)imidazole <=> 1-(5-Phospho-D-ribosyl)-5-amino-4-imidazolecarboxylate (R07405, EC 5.4.99.18). Catalysed by 5-(carboxyamino)imidazole ribonucleotide mutase: purE (NFA_10010).
8. 1-(5-Phospho-D-ribosyl)-5-amino-4-imidazolecarboxylate <=> 1-(5'-Phosphoribosyl)-5-amino-4-(N-succinocarboxamide)-imidazole. ATP + 1-(5-Phospho-D-ribosyl)-5-amino-4-imidazolecarboxylate + L-Aspartate <=> ADP + Orthophosphate + 1-(5'-Phosphoribosyl)-5-amino-4-(N-succinocarboxamide)-imidazole (R04591, EC 6.3.2.6). Catalysed by phosphoribosylaminoimidazole-succinocarboxamide synthase: purC (NFA_13190).
9. 1-(5'-Phosphoribosyl)-5-amino-4-(N-succinocarboxamide)-imidazole <=> 1-(5'-Phosphoribosyl)-5-amino-4-imidazolecarboxamide. 1-(5'-Phosphoribosyl)-5-amino-4-(N-succinocarboxamide)-imidazole <=> Fumarate + 1-(5'-Phosphoribosyl)-5-amino-4-imidazolecarboxamide (R04559, EC 4.3.2.2). Catalysed by adenylosuccinate lyase: purB (NFA_5590).
10. 1-(5'-Phosphoribosyl)-5-amino-4-imidazolecarboxamide <=> 1-(5'-Phosphoribosyl)-5-formamido-4-imidazolecarboxamide. 10-Formyltetrahydrofolate + 1-(5'-Phosphoribosyl)-5-amino-4-imidazolecarboxamide <=> Tetrahydrofolate + 1-(5'-Phosphoribosyl)-5-formamido-4-imidazolecarboxamide (R04560, EC 2.1.2.3). Catalysed by phosphoribosylaminoimidazolecarboxamide formyltransferase / IMP cyclohydrolase: purHJ (NFA_49860).
11. 1-(5'-Phosphoribosyl)-5-formamido-4-imidazolecarboxamide <=> IMP. IMP + H2O <=> 1-(5'-Phosphoribosyl)-5-formamido-4-imidazolecarboxamide (R01127, EC 3.5.4.10). Catalysed by phosphoribosylaminoimidazolecarboxamide formyltransferase / IMP cyclohydrolase: purHJ.

Glycolysis (Embden-Meyerhof pathway), glucose => pyruvate (module M00001, complete in this genome):
1. alpha-D-Glucose <=> alpha-D-Glucose 6-phosphate. ATP + alpha-D-Glucose <=> ADP + alpha-D-Glucose 6-phosphate (R01786, EC 2.7.1.2). Catalysed by glucokinase: NFA_17130, NFA_51900. Alternatively: Polyphosphate + alpha-D-Glucose <=> Polyphosphate + alpha-D-Glucose 6-phosphate (R02189, EC 2.7.1.63). Catalysed by polyphosphate glucokinase: NFA_37580.
2. alpha-D-Glucose 6-phosphate <=> D-Fructose 6-phosphate. Reaction R13199 (pgi), as in step 9 of module M00004.
3. D-Fructose 6-phosphate <=> D-Fructose 1,6-bisphosphate. ATP + D-Fructose 6-phosphate <=> ADP + D-Fructose 1,6-bisphosphate (R00756, EC 2.7.1.11). Catalysed by ATP-dependent phosphofructokinase / diphosphate-dependent phosphofructokinase: pfkA (NFA_42410).
4. D-Fructose 1,6-bisphosphate <=> Glycerone phosphate + D-Glyceraldehyde 3-phosphate (R01068, EC 4.1.2.13). Catalysed by fructose-bisphosphate aldolase, class II: fba (NFA_53820).
5. Glycerone phosphate <=> D-Glyceraldehyde 3-phosphate. D-Glyceraldehyde 3-phosphate <=> Glycerone phosphate (R01015, EC 5.3.1.1). Catalysed by triosephosphate isomerase (TIM): tpi (NFA_35870).
6. D-Glyceraldehyde 3-phosphate <=> 3-Phospho-D-glyceroyl phosphate. D-Glyceraldehyde 3-phosphate + Orthophosphate + NAD+ <=> 3-Phospho-D-glyceroyl phosphate + NADH + H+ (R01061, EC 1.2.1.12). Catalysed by glyceraldehyde 3-phosphate dehydrogenase (phosphorylating): gap (NFA_35890).
7. 3-Phospho-D-glyceroyl phosphate <=> 3-Phospho-D-glycerate. ATP + 3-Phospho-D-glycerate <=> ADP + 3-Phospho-D-glyceroyl phosphate (R01512, EC 2.7.2.3). Catalysed by phosphoglycerate kinase: pgk (NFA_35880).
8. 3-Phospho-D-glycerate <=> 2-Phospho-D-glycerate. 2-Phospho-D-glycerate <=> 3-Phospho-D-glycerate (R01518, EC 5.4.2.11). Catalysed by 2,3-bisphosphoglycerate-dependent phosphoglycerate mutase: NFA_51890; 2,3-bisphosphoglycerate-dependent phosphoglycerate mutase: NFA_27350.
9. 2-Phospho-D-glycerate <=> Phosphoenolpyruvate. 2-Phospho-D-glycerate <=> Phosphoenolpyruvate + H2O (R00658, EC 4.2.1.11). Catalysed by enolase 1/2/3: eno (NFA_48590).
10. Phosphoenolpyruvate <=> Pyruvate. ATP + Pyruvate <=> ADP + Phosphoenolpyruvate (R00200, EC 2.7.1.40). Catalysed by pyruvate kinase: pykA (NFA_18650).

Histidine biosynthesis, PRPP => histidine (module M00026, complete in this genome):
1. 5-Phospho-alpha-D-ribose 1-diphosphate <=> 1-(5-Phospho-D-ribosyl)-ATP. 1-(5-Phospho-D-ribosyl)-ATP + Diphosphate <=> ATP + 5-Phospho-alpha-D-ribose 1-diphosphate (R01071, EC 2.4.2.17). Catalysed by ATP phosphoribosyltransferase: hisG (NFA_31850).
2. 1-(5-Phospho-D-ribosyl)-ATP <=> Phosphoribosyl-AMP. 1-(5-Phospho-D-ribosyl)-ATP + H2O <=> Phosphoribosyl-AMP + Diphosphate (R04035, EC 3.6.1.31). Catalysed by phosphoribosyl-ATP pyrophosphohydrolase: hisE (NFA_31860).
3. Phosphoribosyl-AMP <=> 5-(5-Phospho-D-ribosylaminoformimino)-1-(5-phosphoribosyl)-imidazole-4-carboxamide. Phosphoribosyl-AMP + H2O <=> 5-(5-Phospho-D-ribosylaminoformimino)-1-(5-phosphoribosyl)-imidazole-4-carboxamide (R04037, EC 3.5.4.19). Catalysed by phosphoribosyl-AMP cyclohydrolase: hisI (NFA_18540).
4. 5-(5-Phospho-D-ribosylaminoformimino)-1-(5-phosphoribosyl)-imidazole-4-carboxamide <=> N-(5'-Phospho-D-1'-ribulosylformimino)-5-amino-1-(5''-phospho-D-ribosyl)-4-imidazolecarboxamide (R04640, EC 5.3.1.16). Catalysed by phosphoribosyl isomerase A: hisA (NFA_18500).
5. N-(5'-Phospho-D-1'-ribulosylformimino)-5-amino-1-(5''-phospho-D-ribosyl)-4-imidazolecarboxamide <=> D-erythro-1-(Imidazol-4-yl)glycerol 3-phosphate. N-(5'-Phospho-D-1'-ribulosylformimino)-5-amino-1-(5''-phospho-D-ribosyl)-4-imidazolecarboxamide + L-Glutamine <=> D-erythro-1-(Imidazol-4-yl)glycerol 3-phosphate + 1-(5'-Phosphoribosyl)-5-amino-4-imidazolecarboxamide + L-Glutamate (R04558, EC 4.3.2.10). Catalysed by imidazole glycerol-phosphate synthase subunit HisF: hisF (NFA_18520); imidazole glycerol-phosphate synthase subunit HisH: hisH (NFA_18480).
6. D-erythro-1-(Imidazol-4-yl)glycerol 3-phosphate <=> 3-(Imidazol-4-yl)-2-oxopropyl phosphate. D-erythro-1-(Imidazol-4-yl)glycerol 3-phosphate <=> 3-(Imidazol-4-yl)-2-oxopropyl phosphate + H2O (R03457, EC 4.2.1.19). Catalysed by imidazoleglycerol-phosphate dehydratase: hisB (NFA_18470).
7. 3-(Imidazol-4-yl)-2-oxopropyl phosphate <=> L-Histidinol phosphate. L-Histidinol phosphate + 2-Oxoglutarate <=> 3-(Imidazol-4-yl)-2-oxopropyl phosphate + L-Glutamate (R03243, EC 2.6.1.9). Catalysed by histidinol-phosphate aminotransferase: NFA_16320, hisC (NFA_18460), hisC2 (NFA_2290), NFA_55200.
8. L-Histidinol phosphate <=> L-Histidinol. L-Histidinol phosphate + H2O <=> L-Histidinol + Orthophosphate (R03013, EC 3.1.3.15). Catalysed by histidinol-phosphatase: NFA_44910.
9. L-Histidinol <=> L-Histidinal. L-Histidinol + NAD+ <=> L-Histidinal + NADH + H+ (R03012, EC 1.1.1.23). Catalysed by histidinol dehydrogenase: hisD (NFA_18450).
10. L-Histidinal <=> L-Histidine. L-Histidinal + H2O + NAD+ <=> L-Histidine + NADH + H+ (R01163, EC 1.1.1.23). Catalysed by histidinol dehydrogenase: hisD.

Lysine biosynthesis, succinyl-DAP pathway, aspartate => lysine (module M00016, complete in this genome):
1. L-Aspartate <=> 4-Phospho-L-aspartate. ATP + L-Aspartate <=> ADP + 4-Phospho-L-aspartate (R00480, EC 2.7.2.4). Catalysed by aspartate kinase: NFA_3180.
2. 4-Phospho-L-aspartate <=> L-Aspartate 4-semialdehyde. L-Aspartate 4-semialdehyde + Orthophosphate + NADP+ <=> 4-Phospho-L-aspartate + NADPH + H+ (R02291, EC 1.2.1.11). Catalysed by aspartate-semialdehyde dehydrogenase: NFA_3190.
3. L-Aspartate 4-semialdehyde <=> (2S,4S)-4-Hydroxy-2,3,4,5-tetrahydrodipicolinate. L-Aspartate 4-semialdehyde + Pyruvate <=> (2S,4S)-4-Hydroxy-2,3,4,5-tetrahydrodipicolinate + H2O (R10147, EC 4.3.3.7). Catalysed by 4-hydroxy-tetrahydrodipicolinate synthase: dapA2 (NFA_26720), dapA (NFA_38690).
4. (2S,4S)-4-Hydroxy-2,3,4,5-tetrahydrodipicolinate <=> 2,3,4,5-Tetrahydrodipicolinate. 2,3,4,5-Tetrahydrodipicolinate + NAD+ + H2O <=> (2S,4S)-4-Hydroxy-2,3,4,5-tetrahydrodipicolinate + NADH + H+ (R04198, EC 1.17.1.8). Catalysed by 4-hydroxy-tetrahydrodipicolinate reductase: NFA_11780, dapB (NFA_38810). Alternatively: 2,3,4,5-Tetrahydrodipicolinate + NADP+ + H2O <=> (2S,4S)-4-Hydroxy-2,3,4,5-tetrahydrodipicolinate + NADPH + H+ (R04199, EC 1.17.1.8). Catalysed by 4-hydroxy-tetrahydrodipicolinate reductase: NFA_11780, dapB.
5. 2,3,4,5-Tetrahydrodipicolinate <=> N-Succinyl-2-L-amino-6-oxoheptanedioate. Succinyl-CoA + 2,3,4,5-Tetrahydrodipicolinate + H2O <=> CoA + N-Succinyl-2-L-amino-6-oxoheptanedioate (R04365, EC 2.3.1.117). Catalysed by 2,3,4,5-tetrahydropyridine-2,6-dicarboxylate N-succinyltransferase: NFA_47420.
6. N-Succinyl-2-L-amino-6-oxoheptanedioate <=> N-Succinyl-LL-2,6-diaminoheptanedioate. N-Succinyl-LL-2,6-diaminoheptanedioate + 2-Oxoglutarate <=> N-Succinyl-2-L-amino-6-oxoheptanedioate + L-Glutamate (R04475, EC 2.6.1.17). Catalysed by acetylornithine/N-succinyldiaminopimelate aminotransferase: argD (NFA_19390); N-succinyldiaminopimelate aminotransferase: NFA_6260.
7. N-Succinyl-LL-2,6-diaminoheptanedioate <=> LL-2,6-Diaminoheptanedioate. N-Succinyl-LL-2,6-diaminoheptanedioate + H2O <=> Succinate + LL-2,6-Diaminoheptanedioate (R02734, EC 3.5.1.18). Catalysed by succinyl-diaminopimelate desuccinylase: dapE (NFA_47410).
8. LL-2,6-Diaminoheptanedioate <=> meso-2,6-Diaminoheptanedioate (R02735, EC 5.1.1.7). Catalysed by diaminopimelate epimerase: dapF (NFA_38290).
9. meso-2,6-Diaminoheptanedioate <=> L-Lysine. meso-2,6-Diaminoheptanedioate <=> L-Lysine + CO2 (R00451, EC 4.1.1.20). Catalysed by diaminopimelate decarboxylase: lysA (NFA_10480), NFA_25650, NFA_48630.

Cobalamin biosynthesis, cobyrinate a,c-diamide => cobalamin (module M00122, complete in this genome):
1. Cob(II)yrinate a,c diamide <=> Adenosyl cobyrinate a,c diamide. 2 ATP + 2 Cob(II)yrinate a,c diamide + [Reduced NADPH---hemoprotein reductase] <=> 2 Triphosphate + 2 Adenosyl cobyrinate a,c diamide + [Oxidized NADPH---hemoprotein reductase] (R12184, EC 2.5.1.17). Catalysed by cob(I)alamin adenosyltransferase: NFA_10680; cob(I)alamin adenosyltransferase: btuR (NFA_40820).
2. Adenosyl cobyrinate a,c diamide <=> Adenosyl cobyrinate hexaamide. Adenosyl cobyrinate a,c diamide + 4 L-Glutamine + 4 ATP + 4 H2O <=> Adenosyl cobyrinate hexaamide + 4 L-Glutamate + 4 Orthophosphate + 4 ADP (R05225, EC 6.3.5.10). Catalysed by adenosylcobyric acid synthase: NFA_40880.
3. Adenosyl cobyrinate hexaamide <=> Adenosyl cobinamide. ATP + Adenosyl cobyrinate hexaamide + (R)-1-Aminopropan-2-ol <=> ADP + Orthophosphate + Adenosyl cobinamide (R07302, EC 6.3.1.10). Catalysed by adenosylcobinamide-phosphate synthase: NFA_16270.
4. Adenosyl cobinamide <=> Adenosyl cobinamide phosphate. Adenosyl cobinamide + ATP <=> Adenosyl cobinamide phosphate + ADP (R05221, EC 2.7.1.156). Catalysed by adenosylcobinamide kinase / adenosylcobinamide-phosphate guanylyltransferase: cobU (NFA_17010). Alternatively: Adenosyl cobinamide + GTP <=> Adenosyl cobinamide phosphate + GDP (R06558, EC 2.7.1.156). Catalysed by adenosylcobinamide kinase / adenosylcobinamide-phosphate guanylyltransferase: cobU.
Alternative to steps 3-4: Adenosyl cobyrinate hexaamide <=> Adenosyl cobinamide phosphate. Adenosyl cobyrinate hexaamide + D-1-Aminopropan-2-ol O-phosphate + ATP <=> Adenosyl cobinamide phosphate + ADP + Orthophosphate (R06529, EC 6.3.1.10). Catalysed by adenosylcobinamide-phosphate synthase: NFA_16270.
5. Adenosyl cobinamide phosphate <=> Adenosine-GDP-cobinamide. Adenosyl cobinamide phosphate + GTP <=> Adenosine-GDP-cobinamide + Diphosphate (R05222, EC 2.7.7.62). Catalysed by adenosylcobinamide kinase / adenosylcobinamide-phosphate guanylyltransferase: cobU.
6. New starting compound: Dimethylbenzimidazole <=> N1-(5-Phospho-alpha-D-ribosyl)-5,6-dimethylbenzimidazole. Nicotinate D-ribonucleotide + Dimethylbenzimidazole <=> Nicotinate + N1-(5-Phospho-alpha-D-ribosyl)-5,6-dimethylbenzimidazole + H+ (R04148, EC 2.4.2.21). Catalysed by nicotinate-nucleotide--dimethylbenzimidazole phosphoribosyltransferase: cobT (NFA_17000).
7. N1-(5-Phospho-alpha-D-ribosyl)-5,6-dimethylbenzimidazole <=> alpha-Ribazole. N1-(5-Phospho-alpha-D-ribosyl)-5,6-dimethylbenzimidazole + H2O <=> alpha-Ribazole + Orthophosphate (R04594, EC 3.1.3.73). Catalysed by ribonuclease H / adenosylcobalamin/alpha-ribazole phosphatase: NFA_16400.
8. Adenosine-GDP-cobinamide + alpha-Ribazole <=> Cobamide coenzyme. Cobamide coenzyme + GMP <=> Adenosine-GDP-cobinamide + alpha-Ribazole (R05223, EC 2.7.8.26). Catalysed by adenosylcobinamide-GDP ribazoletransferase: cobS (NFA_16990).

Gluconeogenesis, oxaloacetate => fructose-6P (module M00003, complete in this genome):
1. Oxaloacetate <=> Phosphoenolpyruvate. GTP + Oxaloacetate <=> GDP + Phosphoenolpyruvate + CO2 (R00431, EC 4.1.1.32). Catalysed by phosphoenolpyruvate carboxykinase (GTP): pckA (NFA_54790). Alternatively: ITP + Oxaloacetate <=> IDP + Phosphoenolpyruvate + CO2 (R00726, EC 4.1.1.32). Catalysed by phosphoenolpyruvate carboxykinase (GTP): pckA.
2. Phosphoenolpyruvate <=> 2-Phospho-D-glycerate. Reaction R00658 (eno), as in step 9 of module M00001.
3. 2-Phospho-D-glycerate <=> 3-Phospho-D-glycerate. Reaction R01518 (NFA_51890, NFA_27350), as in step 8 of module M00001.
4. 3-Phospho-D-glycerate <=> 3-Phospho-D-glyceroyl phosphate. Reaction R01512 (pgk), as in step 7 of module M00001.
5. 3-Phospho-D-glyceroyl phosphate <=> D-Glyceraldehyde 3-phosphate. Reaction R01061 (gap), as in step 6 of module M00001.
6. D-Glyceraldehyde 3-phosphate <=> Glycerone phosphate. Reaction R01015 (tpi), as in step 5 of module M00001.
7. Glycerone phosphate + D-Glyceraldehyde 3-phosphate <=> D-Fructose 1,6-bisphosphate. Reaction R01068 (fba), as in step 4 of module M00001.
8. D-Fructose 1,6-bisphosphate <=> D-Fructose 6-phosphate. D-Fructose 1,6-bisphosphate + H2O <=> D-Fructose 6-phosphate + Orthophosphate (R00762, EC 3.1.3.11). Catalysed by fructose-1,6-bisphosphatase II: NFA_48000.

C5 isoprenoid biosynthesis, non-mevalonate pathway (module M00096, complete in this genome):
1. D-Glyceraldehyde 3-phosphate + Pyruvate <=> 1-Deoxy-D-xylulose 5-phosphate. Pyruvate + D-Glyceraldehyde 3-phosphate <=> 1-Deoxy-D-xylulose 5-phosphate + CO2 (R05636, EC 2.2.1.7). Catalysed by 1-deoxy-D-xylulose-5-phosphate synthase: dxs (NFA_37410).
2. 1-Deoxy-D-xylulose 5-phosphate <=> 2-C-Methyl-D-erythritol 4-phosphate. 2-C-Methyl-D-erythritol 4-phosphate + NADP+ <=> 1-Deoxy-D-xylulose 5-phosphate + NADPH + H+ (R05688, EC 1.1.1.267). Catalysed by 1-deoxy-D-xylulose-5-phosphate reductoisomerase: dxr (NFA_41200).
3. 2-C-Methyl-D-erythritol 4-phosphate <=> 4-(Cytidine 5'-diphospho)-2-C-methyl-D-erythritol. 2-C-Methyl-D-erythritol 4-phosphate + CTP <=> 4-(Cytidine 5'-diphospho)-2-C-methyl-D-erythritol + Diphosphate (R05633, EC 2.7.7.60). Catalysed by 2-C-methyl-D-erythritol 4-phosphate cytidylyltransferase: mect (NFA_4360).
4. 4-(Cytidine 5'-diphospho)-2-C-methyl-D-erythritol <=> 2-Phospho-4-(cytidine 5'-diphospho)-2-C-methyl-D-erythritol. 4-(Cytidine 5'-diphospho)-2-C-methyl-D-erythritol + ATP <=> 2-Phospho-4-(cytidine 5'-diphospho)-2-C-methyl-D-erythritol + ADP (R05634, EC 2.7.1.148). Catalysed by 4-diphosphocytidyl-2-C-methyl-D-erythritol kinase: cmek (NFA_49010).
5. 2-Phospho-4-(cytidine 5'-diphospho)-2-C-methyl-D-erythritol <=> 2-C-Methyl-D-erythritol 2,4-cyclodiphosphate. 2-Phospho-4-(cytidine 5'-diphospho)-2-C-methyl-D-erythritol <=> 2-C-Methyl-D-erythritol 2,4-cyclodiphosphate + CMP (R05637, EC 4.6.1.12). Catalysed by 2-C-methyl-D-erythritol 2,4-cyclodiphosphate synthase: mecs (NFA_4370).
6. 2-C-Methyl-D-erythritol 2,4-cyclodiphosphate <=> 1-Hydroxy-2-methyl-2-butenyl 4-diphosphate. 2-C-Methyl-D-erythritol 2,4-cyclodiphosphate + 2 Reduced ferredoxin <=> 1-Hydroxy-2-methyl-2-butenyl 4-diphosphate + H2O + 2 Oxidized ferredoxin (R08689, EC 1.17.7.1). Catalysed by (E)-4-hydroxy-3-methylbut-2-enyl-diphosphate synthase: gcpE (NFA_41180). Alternatively: 1-Hydroxy-2-methyl-2-butenyl 4-diphosphate + H2O + Oxidized flavodoxin <=> 2-C-Methyl-D-erythritol 2,4-cyclodiphosphate + Reduced flavodoxin (R10859, EC 1.17.7.3). Catalysed by (E)-4-hydroxy-3-methylbut-2-enyl-diphosphate synthase: gcpE.
7. 1-Hydroxy-2-methyl-2-butenyl 4-diphosphate <=> Isopentenyl diphosphate. 1-Hydroxy-2-methyl-2-butenyl 4-diphosphate + 2 Reduced ferredoxin + 2 H+ <=> Isopentenyl diphosphate + 2 Oxidized ferredoxin + H2O (R05884, EC 1.17.7.4). Catalysed by 4-hydroxy-3-methylbut-2-en-1-yl diphosphate reductase: lytB (NFA_47950).
8. Isopentenyl diphosphate <=> Dimethylallyl diphosphate (R01123, EC 5.3.3.2). Catalysed by isopentenyl-diphosphate Delta-isomerase: NFA_19790, NFA_22100.

Heme biosynthesis, bacteria, glutamyl-tRNA => coproporphyrin III => heme (module M00926, complete in this genome):
1. L-Glutamyl-tRNA(Glu) <=> (S)-4-Amino-5-oxopentanoate. L-Glutamyl-tRNA(Glu) + NADPH + H+ <=> (S)-4-Amino-5-oxopentanoate + tRNA(Glu) + NADP+ (R04109, EC 1.2.1.70). Catalysed by glutamyl-tRNA reductase: hemA (NFA_51700).
2. (S)-4-Amino-5-oxopentanoate <=> 5-Aminolevulinate. 5-Aminolevulinate <=> (S)-4-Amino-5-oxopentanoate (R02272, EC 5.4.3.8). Catalysed by glutamate-1-semialdehyde 2,1-aminomutase: NFA_12810, NFA_14400, hemL (NFA_51600).
3. 5-Aminolevulinate <=> Porphobilinogen. 2 5-Aminolevulinate <=> Porphobilinogen + 2 H2O (R00036, EC 4.2.1.24). Catalysed by porphobilinogen synthase: hemB (NFA_51660).
4. Porphobilinogen <=> Hydroxymethylbilane. 4 Porphobilinogen + H2O <=> Hydroxymethylbilane + 4 Ammonia (R00084, EC 2.5.1.61). Catalysed by hydroxymethylbilane synthase: hemC (NFA_51690).
5. Hydroxymethylbilane <=> Uroporphyrinogen III. Hydroxymethylbilane <=> Uroporphyrinogen III + H2O (R03165, EC 4.2.1.75). Catalysed by uroporphyrinogen-III synthase: NFA_45590; uroporphyrinogen III methyltransferase / synthase: hemDX (NFA_51680).
6. Uroporphyrinogen III <=> Coproporphyrinogen III. Uroporphyrinogen III <=> Coproporphyrinogen III + 4 CO2 (R03197, EC 4.1.1.37). Catalysed by uroporphyrinogen decarboxylase: hemE (NFA_37380).
7. Coproporphyrinogen III <=> Coproporphyrin III. Coproporphyrinogen III + 3 Oxygen <=> Coproporphyrin III + 3 Hydrogen peroxide (R04178, EC 1.3.3.15). Catalysed by protoporphyrinogen/coproporphyrinogen III oxidase: NFA_37370.
8. Coproporphyrin III <=> Fe-coproporphyrin III. Fe-coproporphyrin III + 2 H+ <=> Coproporphyrin III + Fe2+ (R11329, EC 4.99.1.9). Catalysed by protoporphyrin/coproporphyrin ferrochelatase: hemH (NFA_34750).
9. Fe-coproporphyrin III <=> Heme. Fe-coproporphyrin III + 2 Hydrogen peroxide <=> Heme + 2 CO2 + 4 H2O (R11522, EC 1.3.98.5). Catalysed by hydrogen peroxide-dependent heme synthase: NFA_37360.

Deoxyribonucleotide biosynthesis, ADP/GDP/CDP/UDP => dATP/dGTP/dCTP/dUTP (module M00053, complete in this genome):
1. ADP <=> dADP. dADP + Thioredoxin disulfide + H2O <=> Thioredoxin + ADP (R02017, EC 1.17.4.1). Catalysed by ribonucleoside-diphosphate reductase alpha chain: nrdE (NFA_43070); ribonucleoside-diphosphate reductase beta chain: nrdF (NFA_42980).
2. dADP <=> dATP. ATP + dADP <=> ADP + dATP (R01137, EC 2.7.4.6). Catalysed by nucleoside-diphosphate kinase: ndk (NFA_13510).
3. New starting compound: GDP <=> dGDP. dGDP + Thioredoxin disulfide + H2O <=> GDP + Thioredoxin (R02019, EC 1.17.4.1). Catalysed by ribonucleoside-diphosphate reductase alpha chain: nrdE; ribonucleoside-diphosphate reductase beta chain: nrdF.
4. dGDP <=> dGTP. ATP + dGDP <=> ADP + dGTP (R01857, EC 2.7.4.6). Catalysed by nucleoside-diphosphate kinase: ndk.
5. New starting compound: CDP <=> dCDP. dCDP + Thioredoxin disulfide + H2O <=> Thioredoxin + CDP (R02024, EC 1.17.4.1). Catalysed by ribonucleoside-diphosphate reductase alpha chain: nrdE; ribonucleoside-diphosphate reductase beta chain: nrdF.
6. dCDP <=> dCTP. ATP + dCDP <=> ADP + dCTP (R02326, EC 2.7.4.6). Catalysed by nucleoside-diphosphate kinase: ndk.
7. New starting compound: UDP <=> dUDP. dUDP + Thioredoxin disulfide + H2O <=> Thioredoxin + UDP (R02018, EC 1.17.4.1). Catalysed by ribonucleoside-diphosphate reductase alpha chain: nrdE; ribonucleoside-diphosphate reductase beta chain: nrdF.
8. dUDP <=> dUTP. ATP + dUDP <=> ADP + dUTP (R02331, EC 2.7.4.6). Catalysed by nucleoside-diphosphate kinase: ndk.

Siroheme biosynthesis, glutamyl-tRNA => siroheme (module M00846, complete in this genome):
1. L-Glutamyl-tRNA(Glu) <=> (S)-4-Amino-5-oxopentanoate. Reaction R04109 (hemA), as in step 1 of module M00926.
2. (S)-4-Amino-5-oxopentanoate <=> 5-Aminolevulinate. Reaction R02272 (NFA_12810, NFA_14400, hemL), as in step 2 of module M00926.
3. 5-Aminolevulinate <=> Porphobilinogen. Reaction R00036 (hemB), as in step 3 of module M00926.
4. Porphobilinogen <=> Hydroxymethylbilane. Reaction R00084 (hemC), as in step 4 of module M00926.
5. Hydroxymethylbilane <=> Uroporphyrinogen III. Reaction R03165 (NFA_45590, hemDX), as in step 5 of module M00926.
6. Uroporphyrinogen III <=> Precorrin 2. 2 S-Adenosyl-L-methionine + Uroporphyrinogen III <=> 2 S-Adenosyl-L-homocysteine + Precorrin 2 (R03194, EC 2.1.1.107). Catalysed by uroporphyrin-III C-methyltransferase / precorrin-2 dehydrogenase / sirohydrochlorin ferrochelatase: cysG (NFA_40770); uroporphyrinogen III methyltransferase / synthase: hemDX.
7. Precorrin 2 <=> Sirohydrochlorin. Precorrin 2 + NAD+ <=> Sirohydrochlorin + NADH + H+ (R03947, EC 1.3.1.76). Catalysed by uroporphyrin-III C-methyltransferase / precorrin-2 dehydrogenase / sirohydrochlorin ferrochelatase: cysG.
8. Sirohydrochlorin <=> Siroheme. Siroheme + 2 H+ <=> Fe2+ + Sirohydrochlorin (R02864, EC 4.99.1.4). Catalysed by uroporphyrin-III C-methyltransferase / precorrin-2 dehydrogenase / sirohydrochlorin ferrochelatase: cysG.

C5 isoprenoid biosynthesis, mevalonate pathway (module M00095, complete in this genome):
1. Acetyl-CoA <=> Acetoacetyl-CoA. Reaction R00238 (fadA4, fadA, fadA6, fadA10, fadA2, fadA3, NFA_5210, NFA_54450, fadA11, NFA_20950, fadA8, fadA9, fadA12), as in step 28 of module M00087.
2. Acetoacetyl-CoA + Acetyl-CoA <=> (S)-3-Hydroxy-3-methylglutaryl-CoA. (S)-3-Hydroxy-3-methylglutaryl-CoA + CoA <=> Acetyl-CoA + H2O + Acetoacetyl-CoA (R01978, EC 2.3.3.10). Catalysed by hydroxymethylglutaryl-CoA synthase: NFA_22120.
3. (S)-3-Hydroxy-3-methylglutaryl-CoA <=> (R)-Mevalonate. (R)-Mevalonate + CoA + 2 NADP+ <=> (S)-3-Hydroxy-3-methylglutaryl-CoA + 2 NADPH + 2 H+ (R02082, EC 1.1.1.34). Catalysed by hydroxymethylglutaryl-CoA reductase (NADPH): NFA_22110.
4. (R)-Mevalonate <=> (R)-5-Phosphomevalonate. ATP + (R)-Mevalonate <=> ADP + (R)-5-Phosphomevalonate (R02245, EC 2.7.1.36). Catalysed by mevalonate kinase: NFA_22070.
5. (R)-5-Phosphomevalonate <=> (R)-5-Diphosphomevalonate. ATP + (R)-5-Phosphomevalonate <=> ADP + (R)-5-Diphosphomevalonate (R03245, EC 2.7.4.2). Catalysed by phosphomevalonate kinase: NFA_22090.
6. (R)-5-Diphosphomevalonate <=> Isopentenyl diphosphate. ATP + (R)-5-Diphosphomevalonate <=> ADP + Orthophosphate + Isopentenyl diphosphate + CO2 (R01121, EC 4.1.1.33). Catalysed by diphosphomevalonate decarboxylase: NFA_22080.
7. Isopentenyl diphosphate <=> Dimethylallyl diphosphate. Reaction R01123 (NFA_19790, NFA_22100), as in step 8 of module M00096.

UDP-MurNAc biosynthesis, Fru-6P => UDP-MurNAc (module M00995, complete in this genome):
1. D-Fructose 6-phosphate <=> D-Glucosamine 6-phosphate. L-Glutamine + D-Fructose 6-phosphate <=> L-Glutamate + D-Glucosamine 6-phosphate (R00768, EC 2.6.1.16). Catalysed by glutamine---fructose-6-phosphate transaminase (isomerizing): glmS (NFA_8760).
2. D-Glucosamine 6-phosphate <=> alpha-D-Glucosamine 1-phosphate. alpha-D-Glucosamine 1-phosphate <=> D-Glucosamine 6-phosphate (R02060, EC 5.4.2.10). Catalysed by phosphoglucosamine mutase: glmM (NFA_8680).
3. alpha-D-Glucosamine 1-phosphate <=> N-Acetyl-alpha-D-glucosamine 1-phosphate. Acetyl-CoA + alpha-D-Glucosamine 1-phosphate <=> CoA + N-Acetyl-alpha-D-glucosamine 1-phosphate (R05332, EC 2.3.1.157). Catalysed by bifunctional UDP-N-acetylglucosamine pyrophosphorylase / glucosamine-1-phosphate N-acetyltransferase: glmU (NFA_48780).
